Nicotinate and nicotinamide metabolism in Companilactobacillus paralimentarius DSM 13238 = JCM 10415
Subsystem of Lactobacillus paralimentarius DSM 13238 = JCM 10415 (Tjmoutinho/Lactobacillus), a genome-scale metabolic model of Companilactobacillus paralimentarius DSM 13238 = JCM 10415. It holds 8 reactions and 7 genes.
The model file names no subsystems; reactions are grouped by the subsystem or pathway that their identifiers have in BiGG, VMH, KEGG or MetaCyc, so a group may be only a fragment of its pathway.

1. Nicotinamide amidohydrolase (rxn00938_c), EC 3.5.1.19, 3.5.1.4
   H2O + Nicotinamide → NH3 + Niacin  (cytosol)
   Genes: 1122151_._3_._peg_._2142

2. Nicotinate D-ribonucleotide:diphosphate phosphoribosyltransferase (rxn01265_c), EC 2.4.2.11
   PPi + Nicotinate ribonucleotide ⇌ PRPP + Niacin  (cytosol)
   Genes: 1122151_._3_._peg_._1999

3. Nicotinate-nucleotide:pyrophosphate phosphoribosyltransferase (carboxylating) (rxn02402_c), EC 2.4.2.19
   H+ + PRPP + Quinolinate → CO2 + PPi + Nicotinate ribonucleotide  (cytosol)
   Genes: 1122151_._3_._peg_._672

4. ATP:nicotinamide-nucleotide adenylyltransferase (rxn02155_c), EC 2.7.7.1, 2.7.7.18
   ATP + Nicotinate ribonucleotide ⇌ PPi + Deamido-NAD  (cytosol)
   Genes: 1122151_._3_._peg_._188 or 1122151_._3_._peg_._188

5. deamido-NAD+:ammonia ligase (AMP-forming) (rxn00138_c), EC 6.3.1.5, 6.3.5.1
   ATP + NH3 + Deamido-NAD → NAD + PPi + AMP + 2 H+  (cytosol)
   Genes: 1122151_._3_._peg_._1998

6. ATP:N-ribosylnicotinamide 5'-phosphotransferase (rxn01671_c), EC 2.7.1.22
   ATP + N-Ribosylnicotinamide ⇌ ADP + H+ + Nicotinamide ribonucleotide  (cytosol)
   Genes: 1122151_._3_._peg_._1055

7. ATP:nicotinamide-nucleotide adenylyltransferase (rxn00105_c), EC 2.7.7.1, 2.7.7.18
   ATP + Nicotinamide ribonucleotide ⇌ NAD + PPi  (cytosol)
   Genes: 1122151_._3_._peg_._188

8. ATP:NAD+ 2'-phosphotransferase (rxn00077_c), EC 2.7.1.23
   ATP + NAD ⇌ NADP + ADP + H+  (cytosol)
   Genes: 1122151_._3_._peg_._338

Genes: 1122151_._3_._peg_._672, 1122151_._3_._peg_._2142, 1122151_._3_._peg_._188, 1122151_._3_._peg_._1999, 1122151_._3_._peg_._1055, 1122151_._3_._peg_._338, 1122151_._3_._peg_._1998